De Novo Triacylglycerol Biosynthesis TG(i-22:0/12:0/i-24:0) (SMP0041636, PW042540)

Organism: Homo sapiens
Category: Metabolic

Summary:
A triglyceride (TG, triacylglycerol, TAG, or triacylglyceride) is an ester derived from glycerol and three fatty acids. Triglycerides are the main constituents of body fat in humans and other animals, as well as vegetable fat. They are also present in the blood to enable the bidirectional transference of adipose fat and blood glucose from the liver, and are a major component of human skin oils. (Wikipedia) De novo biosynthesis of triglycerides is also known as the phosphatidic acid pathway, and it is mainly associated with the liver and adipose tissue. All membrane-localized enzymes are coloured dark green in the image. First, dihydroxyacetone phosphate (or glycerone phosphate) from glycolysis is used by the cytosolic enzyme glycerol-3-phosphate dehydrogenase [NAD(+)] to synthesize sn-glycerol 3-phosphate. Second, the mitochondrial outer membrane enzyme glycerol-3-phosphate acyltransferase esterifies an acyl-group to the sn-1 position of sn-glycerol 3-phosphate to form 1-acyl-sn-glycerol 3-phosphate (lysophosphatidic acid or LPA). The next three steps are localized to the endoplasmic reticulum membrane. The enzyme 1-acyl-sn-glycerol-3-phosphate acyltransferase converts LPA into phosphatidic acid (1,2-diacyl-sn-glycerol 3-phosphate) by esterifying an acyl-group to the sn-2 position of the glycerol backbone. Next, magnesium-dependent phosphatidate phosphatase catalyzes the conversion of phosphatidic acid into diacylglycerol. Last, the enzyme diacylglycerol O-acyltransferase synthesizes triacylglycerol from diacylglycerol and a fatty acyl-CoA.

Proteins:
Glycerol-3-phosphate acyltransferase 1, mitochondrial (GPAM, Q9HCL2); Glycerol-3-phosphate dehydrogenase [NAD(+)], cytoplasmic (GPD1, P21695); 1-acyl-sn-glycerol-3-phosphate acyltransferase alpha (AGPAT1, Q99943); Diacylglycerol O-acyltransferase 1 (DGAT1, O75907); Phosphatidate phosphatase LPIN1 (LPIN1, Q14693)

Metabolites:
Coenzyme A; DG(i-22:0/12:0/0:0); Dihydroxyacetone phosphate; Glycerol 3-phosphate; Hydrogen Ion; Isodocosanoyl-CoA; Isotetracosanoyl-CoA; LPA(i-22:0/0:0); Lauroyl-CoA; NAD; NADH; PA(i-22:0/12:0); Phosphate; TG(i-22:0/12:0/i-24:0); Water

Steps:
1. NADH + Dihydroxyacetone phosphate + Hydrogen Ion => NAD + Glycerol 3-phosphate; catalyst: Glycerol-3-phosphate dehydrogenase [NAD(+)], cytoplasmic (GPD1)
2. Isodocosanoyl-CoA + Glycerol 3-phosphate => Coenzyme A + LPA(i-22:0/0:0); catalyst: Glycerol-3-phosphate acyltransferase 1, mitochondrial (GPAM)
3. LPA(i-22:0/0:0) + Lauroyl-CoA => Coenzyme A + PA(i-22:0/12:0); catalyst: 1-acyl-sn-glycerol-3-phosphate acyltransferase alpha (AGPAT1)
4. Water + PA(i-22:0/12:0) => DG(i-22:0/12:0/0:0) + Phosphate; catalyst: Phosphatidate phosphatase LPIN1 (LPIN1)
5. Isotetracosanoyl-CoA + DG(i-22:0/12:0/0:0) => Coenzyme A + TG(i-22:0/12:0/i-24:0); catalyst: Diacylglycerol O-acyltransferase 1 (DGAT1)

Linked pathways:
Glycolysis via Dihydroxyacetone phosphate

References:
PMID 18238778, PMID 21873652, PMID 16214399, PMID 8944226, PMID 24549054, PMID 7772607, PMID 14702039, PMID 17974005